Pathway: Metabolic pathways - Roseinatronobacter bogoriensis subsp. barguzinensis (part 6 of 8)
KEGG pathway rbg01100
Organism: Roseinatronobacter bogoriensis subsp. barguzinensis (Prokaryotes > Bacteria > Alphaproteobacteria > Roseinatronobacter)
Projected from a reference pathway through KEGG orthologs, so not all of it need apply to this organism.

Further reactions:
* Retinol <=> Retinal. Retinol + NAD+ <=> Retinal + NADH + H+ (R02124, EC 1.1.1.1). Catalysed by S-(hydroxymethyl)glutathione dehydrogenase / alcohol dehydrogenase: BG454_14475.
* CoA <=> Acyl-carrier protein. CoA + Apo-[acyl-carrier protein] <=> Adenosine 3',5'-bisphosphate + Acyl-carrier protein (R01625, EC 2.7.8.7). Catalysed by holo-[acyl-carrier protein] synthase: BG454_04150.
* Pantetheine 4'-phosphate <=> Dephospho-CoA. Dephospho-CoA + H2O <=> Pantetheine 4'-phosphate + AMP (R03036, EC 3.6.1.9). Catalysed by nucleoside triphosphate diphosphatase: BG454_15205.
* Acetyl-CoA <=> Malonyl-CoA. Malonyl-CoA <=> Acetyl-CoA + CO2 (R00233, EC 4.1.1.9). Catalysed by malonyl-CoA decarboxylase: BG454_14995.
* Acetoacetyl-CoA <=> Acetoacetate. Succinyl-CoA + Acetoacetate <=> Succinate + Acetoacetyl-CoA (R00410, EC 2.8.3.5). Catalysed by 3-oxoacid CoA-transferase subunit A: BG454_14120; 3-oxoacid CoA-transferase subunit B: BG454_14125.
* Acetoacetyl-CoA <=> (S)-3-Hydroxybutanoyl-CoA. (S)-3-Hydroxybutanoyl-CoA + NADP+ <=> Acetoacetyl-CoA + NADPH + H+ (R01976, EC 1.1.1.157). Catalysed by 3-hydroxybutyryl-CoA dehydrogenase: BG454_14280.
* (S)-3-Hydroxybutanoyl-CoA <=> (R)-3-Hydroxybutanoyl-CoA (R03276, EC 5.1.2.3). Catalysed by 3-hydroxyacyl-CoA dehydrogenase / enoyl-CoA hydratase / 3-hydroxybutyryl-CoA epimerase: BG454_08610, BG454_14565.
* (R)-3-Hydroxybutanoyl-CoA <=> Poly-beta-hydroxybutyrate. n (R)-3-Hydroxybutanoyl-CoA <=> Poly-beta-hydroxybutyrate + n CoA (R04254, EC 2.3.1.304). Catalysed by poly[(R)-3-hydroxyalkanoate] polymerase subunit PhaC: BG454_05905, BG454_14710.
* Poly-beta-hydroxybutyrate <=> (R)-3-((R)-3-Hydroxybutanoyloxy)butanoate. Poly-beta-hydroxybutyrate + H2O <=> Poly[(R)-3-hydroxybutanoate]x + (R)-3-((R)-3-Hydroxybutanoyloxy)butanoate (R05118, EC 3.1.1.75). Catalysed by poly(3-hydroxybutyrate) depolymerase: BG454_14705.
* 3-Oxopropanoate <=> beta-Alanine. L-Alanine + 3-Oxopropanoate <=> Pyruvate + beta-Alanine (R00907, EC 2.6.1.18). Catalysed by beta-alanine--pyruvate transaminase: BG454_15250.
* Methylmalonate <=> (R)-Methylmalonyl-CoA. Methylmalonate + CoA + ATP <=> (R)-Methylmalonyl-CoA + AMP + Diphosphate (R03383, EC 6.2.1.-). Catalysed by malonyl-CoA/methylmalonyl-CoA synthetase: BG454_14990.
* 2-Chloro-3-oxoadipate <=> 2,5-Dichloro-4-oxohex-2-enedioate. 2,5-Dichloro-4-oxohex-2-enedioate + 2 NADH + 2 H+ <=> 2-Chloro-3-oxoadipate + Hydrochloric acid + 2 NAD+ (R06848, EC 1.3.1.32). Catalysed by maleylacetate reductase: BG454_13055.
* L-Glutamate <=> L-Glutamine. L-Glutamine + H2O <=> L-Glutamate + Ammonia (R00256, EC 3.5.1.2, 6.3.5.5). Catalysed by carbamoyl-phosphate synthase large subunit: BG454_03465; carbamoyl-phosphate synthase small subunit: BG454_09540; phosphoribosylformylglycinamidine synthase subunit PurQ / glutaminase: BG454_09760.
* L-Glutamate <=> D-Glutamate (R00260, EC 5.1.1.3). Catalysed by glutamate racemase: BG454_15155.
* 2-Oxoglutarate <=> L-Glutamate. 2 L-Glutamate + NADP+ <=> L-Glutamine + 2-Oxoglutarate + NADPH + H+ (R00114, EC 1.4.1.13). Catalysed by glutamate synthase (NADPH) large chain: BG454_18595; glutamate synthase (NADPH) small chain: BG454_18600.
* L-Glutamate <=> (S)-1-Pyrroline-5-carboxylate. (S)-1-Pyrroline-5-carboxylate + NAD+ + 2 H2O <=> L-Glutamate + NADH + H+ (R00707, EC 1.2.1.88). Catalysed by RHH-type transcriptional regulator, proline utilization regulon repressor / proline dehydrogenase / delta 1-pyrroline-5-carboxylate dehydrogenase: BG454_02155.
* 2-Oxoglutarate <=> L-Glutamate. L-Glutamate + NAD+ + H2O <=> 2-Oxoglutarate + Ammonia + NADH + H+ (R00243, EC 1.4.1.3). Catalysed by glutamate dehydrogenase (NAD(P)+): BG454_09630.
* Glyoxylate <=> Glycolate. Glycolate + NADP+ <=> Glyoxylate + NADPH + H+ (R00465, EC 1.1.1.79). Catalysed by glyoxylate/hydroxypyruvate reductase: BG454_12010.
* (4R)-4-Hydroxy-2-oxoglutarate <=> L-erythro-4-Hydroxyglutamate. L-erythro-4-Hydroxyglutamate + 2-Oxoglutarate <=> (4R)-4-Hydroxy-2-oxoglutarate + L-Glutamate (R05052, EC 2.6.1.1). Catalysed by aspartate aminotransferase: BG454_13795; aspartate aminotransferase: BG454_14315.
* L-erythro-4-Hydroxyglutamate <=> L-1-Pyrroline-3-hydroxy-5-carboxylate. L-1-Pyrroline-3-hydroxy-5-carboxylate + NAD+ + 2 H2O <=> L-erythro-4-Hydroxyglutamate + NADH + H+ (R04444, EC 1.2.1.88). Catalysed by RHH-type transcriptional regulator, proline utilization regulon repressor / proline dehydrogenase / delta 1-pyrroline-5-carboxylate dehydrogenase: BG454_02155.
* L-erythro-4-Hydroxyglutamate <=> L-1-Pyrroline-3-hydroxy-5-carboxylate. L-1-Pyrroline-3-hydroxy-5-carboxylate + NADP+ + 2 H2O <=> L-erythro-4-Hydroxyglutamate + NADPH + H+ (R04445, EC 1.2.1.88). Catalysed by RHH-type transcriptional regulator, proline utilization regulon repressor / proline dehydrogenase / delta 1-pyrroline-5-carboxylate dehydrogenase: BG454_02155.
* L-erythro-4-Hydroxyglutamate <=> L-4-Hydroxyglutamate semialdehyde. L-erythro-4-Hydroxyglutamate + NADH + H+ <=> L-4-Hydroxyglutamate semialdehyde + NAD+ + H2O (R05051, EC 1.2.1.88). Catalysed by RHH-type transcriptional regulator, proline utilization regulon repressor / proline dehydrogenase / delta 1-pyrroline-5-carboxylate dehydrogenase: BG454_02155.
* (4R)-4-Hydroxy-2-oxoglutarate <=> L-erythro-4-Hydroxyglutamate. D-Aspartate + (4R)-4-Hydroxy-2-oxoglutarate <=> Oxaloacetate + L-erythro-4-Hydroxyglutamate (R05053, EC 2.6.1.21). Catalysed by D-alanine transaminase: BG454_02040.
* Glyoxylate <=> Glycolate. Glycolate + Acceptor <=> Glyoxylate + Reduced acceptor (R00476, EC 1.1.99.14). Catalysed by glycolate dehydrogenase FAD-linked subunit: BG454_09825; glycolate dehydrogenase FAD-binding subunit: BG454_09830; glycolate dehydrogenase iron-sulfur subunit: BG454_09835.
* L-Serine + Glyoxylate <=> Glycine + Hydroxypyruvate. L-Serine + Pyruvate <=> Hydroxypyruvate + L-Alanine (R00585, EC 2.6.1.51). Catalysed by alanine-glyoxylate transaminase / serine-glyoxylate transaminase / serine-pyruvate transaminase: BG454_05610, BG454_15065.
* Glycine <=> L-Threonine. L-Threonine <=> Glycine + Acetaldehyde (R00751, EC 4.1.2.48). Catalysed by threonine aldolase: BG454_11950.
* Pyruvate <=> (S)-Lactate. (S)-Lactate + 2 Ferricytochrome c <=> Pyruvate + 2 Ferrocytochrome c + 2 H+ (R00196, EC 1.1.2.3). Catalysed by L-lactate dehydrogenase (cytochrome): lldD (BG454_10500), BG454_13855.
* Acetate <=> Acetyl adenylate. ATP + Acetate <=> Diphosphate + Acetyl adenylate (R00316, EC 6.2.1.1). Catalysed by acetyl-CoA synthetase: acs.
* Acetyl adenylate <=> Acetyl-CoA. Acetyl adenylate + CoA <=> AMP + Acetyl-CoA (R00236, EC 6.2.1.1). Catalysed by acetyl-CoA synthetase: acs.
* Acetaldehyde <=> Acetate. Acetaldehyde + NAD+ + H2O <=> Acetate + NADH + H+ (R00710, EC 1.2.1.3). Catalysed by aldehyde dehydrogenase (NAD+): BG454_03895, BG454_07550, BG454_09750, BG454_18380.
* Methylphosphonate <=> alpha-D-Ribose 1-methylphosphonate 5-triphosphate. ATP + Methylphosphonate <=> alpha-D-Ribose 1-methylphosphonate 5-triphosphate + Adenine (R10185, EC 2.7.8.37). Catalysed by alpha-D-ribose 1-methylphosphonate 5-triphosphate synthase subunit PhnL: phnL (BG454_02315); alpha-D-ribose 1-methylphosphonate 5-triphosphate synthase subunit PhnI: BG454_02330; alpha-D-ribose 1-methylphosphonate 5-triphosphate synthase subunit PhnH: BG454_02335; alpha-D-ribose 1-methylphosphonate 5-triphosphate synthase subunit PhnG: phnG (BG454_02340).
* alpha-D-Ribose 1-methylphosphonate 5-triphosphate <=> alpha-D-Ribose 1-methylphosphonate 5-phosphate. alpha-D-Ribose 1-methylphosphonate 5-triphosphate + H2O <=> alpha-D-Ribose 1-methylphosphonate 5-phosphate + Diphosphate (R10186, EC 3.6.1.63). Catalysed by alpha-D-ribose 1-methylphosphonate 5-triphosphate diphosphatase: BG454_02300, BG454_02350.
* alpha-D-Ribose 1-methylphosphonate 5-phosphate <=> alpha-D-Ribose 1,2-cyclic phosphate 5-phosphate. alpha-D-Ribose 1-methylphosphonate 5-phosphate + S-Adenosyl-L-methionine + Reduced acceptor <=> alpha-D-Ribose 1,2-cyclic phosphate 5-phosphate + Methane + L-Methionine + 5'-Deoxyadenosine + Acceptor (R10204, EC 4.7.1.1). Catalysed by alpha-D-ribose 1-methylphosphonate 5-phosphate C-P lyase: BG454_02325.
* alpha-D-Ribose 1,2-cyclic phosphate 5-phosphate <=> D-Ribose 1,5-bisphosphate. alpha-D-Ribose 1,2-cyclic phosphate 5-phosphate + H2O <=> D-Ribose 1,5-bisphosphate (R10205, EC 3.1.4.55). Catalysed by phosphoribosyl 1,2-cyclic phosphate phosphodiesterase: BG454_12925.
* D-Ribose 1,5-bisphosphate <=> 5-Phospho-alpha-D-ribose 1-diphosphate. D-Ribose 1,5-bisphosphate + ATP <=> 5-Phospho-alpha-D-ribose 1-diphosphate + ADP (R06836, EC 2.7.4.23). Catalysed by ribose 1,5-bisphosphokinase: phnN (BG454_02310).
* Pyruvate <=> Acetyl-CoA. Pyruvate + CoA + NAD+ <=> Acetyl-CoA + CO2 + NADH + H+ (R00209, EC 1.2.1.104). Catalysed by pyruvate dehydrogenase E1 component subunit alpha: pdhA (BG454_12645); pyruvate dehydrogenase E1 component subunit beta: BG454_12650; dihydrolipoyl dehydrogenase: lpdA; pyruvate dehydrogenase E2 component (dihydrolipoyllysine-residue acetyltransferase): BG454_12655.
* Pyruvate <=> L-Cysteine. L-Cysteine + H2O <=> Hydrogen sulfide + Pyruvate + Ammonia (R00782, EC 4.4.1.1, 4.4.1.13). Catalysed by cystathionine gamma-lyase: BG454_08130; cysteine-S-conjugate beta-lyase: BG454_04220.
* L-Cystine <=> Thiocysteine. L-Cystine + H2O <=> Pyruvate + Ammonia + Thiocysteine (R02408, EC 4.4.1.1, 4.4.1.13). Catalysed by cystathionine gamma-lyase: BG454_08130; cysteine-S-conjugate beta-lyase: BG454_04220.
* L-Cysteate <=> 3-Sulfopyruvate. L-Cysteate + 2-Oxoglutarate <=> 3-Sulfopyruvate + L-Glutamate (R02433, EC 2.6.1.1). Catalysed by aspartate aminotransferase: BG454_13795; aspartate aminotransferase: BG454_14315.
* L-Cysteate <=> Pyruvate. L-Cysteate + H2O <=> Pyruvate + HSO3- + Ammonia (R07634, EC 4.4.1.25). Catalysed by L-cysteate sulfo-lyase: BG454_17005.
* Pyruvate <=> D-Alanine. D-Alanine + 2-Oxoglutarate <=> Pyruvate + D-Glutamate (R01148, EC 2.6.1.21). Catalysed by D-alanine transaminase: BG454_02040.
* D-Alanine <=> D-Alanyl-D-alanine. ATP + 2 D-Alanine <=> ADP + Orthophosphate + D-Alanyl-D-alanine (R01150, EC 6.3.2.4). Catalysed by D-alanine-D-alanine ligase: BG454_08960.
* Pyruvate <=> D-Alanine. D-Amino acid + Pyruvate <=> 2-Oxo acid + D-Alanine (R01344, EC 2.6.1.21). Catalysed by D-alanine transaminase: BG454_02040.
* Pyruvate <=> Mercaptopyruvate. Mercaptopyruvate + Thioredoxin <=> Hydrogen sulfide + Pyruvate + Thioredoxin disulfide (R03105, EC 2.8.1.2). Catalysed by thiosulfate/3-mercaptopyruvate sulfurtransferase: BG454_06960, BG454_12260, BG454_14305.
* 3-Sulfinylpyruvate <=> 3-Sulfino-L-alanine. 3-Sulfino-L-alanine + 2-Oxoglutarate <=> 3-Sulfinylpyruvate + L-Glutamate (R02619, EC 2.6.1.1). Catalysed by aspartate aminotransferase: BG454_13795; aspartate aminotransferase: BG454_14315.
* L-Cysteine + [Enzyme]-cysteine <=> [Enzyme]-S-sulfanylcysteine. [Enzyme]-cysteine + L-Cysteine <=> [Enzyme]-S-sulfanylcysteine + L-Alanine (R07460, EC 2.8.1.7). Catalysed by cysteine desulfurase: BG454_10460.
* Sulfoacetaldehyde <=> Acetyl phosphate. Sulfoacetaldehyde + Orthophosphate <=> Acetyl phosphate + Sulfite (R05651, EC 2.3.3.15). Catalysed by sulfoacetaldehyde acetyltransferase: xsc (BG454_06895).
* Taurine <=> Sulfoacetaldehyde. Taurine + Pyruvate <=> Sulfoacetaldehyde + L-Alanine (R05652, EC 2.6.1.77). Catalysed by taurine-pyruvate aminotransferase: BG454_06905.
* Mercaptopyruvate <=> L-Cysteine. L-Cysteine + 2-Oxoglutarate <=> Mercaptopyruvate + Glutamate (R00896, EC 2.6.1.1). Catalysed by aspartate aminotransferase: BG454_13795; aspartate aminotransferase: BG454_14315.
* Phosphoenolpyruvate <=> Pyruvate. Nucleoside triphosphate + Pyruvate <=> NDP + Phosphoenolpyruvate (R02320, EC 2.7.1.40). Catalysed by pyruvate kinase: pyk.
* Oxaloacetate <=> L-Aspartate. L-Aspartate + H2O + Oxygen <=> Oxaloacetate + Ammonia + Hydrogen peroxide (R00357, EC 1.4.3.16). Catalysed by L-aspartate oxidase: BG454_16400.
* Glycine + Glyoxylate <=> D-erythro-3-Hydroxyaspartate. D-erythro-3-Hydroxyaspartate <=> Glycine + Glyoxylate (R09718, EC 4.1.3.41). Catalysed by 3-hydroxy-D-aspartate aldolase: BG454_15055.
* Glyoxylate <=> Glycolate. Glycolate + NAD+ <=> Glyoxylate + NADH + H+ (R00717, EC 1.1.1.26). Catalysed by glyoxylate reductase: BG454_12610.
* 2-Oxoglutarate <=> Succinyl-CoA. 2-Oxoglutarate + CoA + NAD+ <=> Succinyl-CoA + CO2 + NADH + H+ (R08549, EC 1.2.1.105). Catalysed by 2-oxoglutarate dehydrogenase E1 component: sucA; dihydrolipoyl dehydrogenase: lpdA; 2-oxoglutarate dehydrogenase E2 component (dihydrolipoamide succinyltransferase): BG454_09580.
* D-Glutamate <=> D-Glutamine. D-Glutamine + H2O <=> D-Glutamate + Ammonia (R01579, EC 3.5.1.2). Catalysed by phosphoribosylformylglycinamidine synthase subunit PurQ / glutaminase: BG454_09760.
* 5'-Methylthioadenosine <=> 5'-S-Methyl-5'-thioinosine. 5'-Methylthioadenosine + H2O <=> 5'-S-Methyl-5'-thioinosine + Ammonia (R09660, EC 3.5.4.31). Catalysed by 5-methylthioadenosine/S-adenosylhomocysteine deaminase: BG454_00510, BG454_18320.
* Succinate semialdehyde <=> 2,4-Dihydroxyhept-2-enedioate. Succinate semialdehyde + Pyruvate <=> 2,4-Dihydroxyhept-2-enedioate (R01647, EC 4.1.2.52). Catalysed by 4-hydroxy-2-oxoheptanedioate aldolase: BG454_16925.
* 2-Methylprop-2-enoyl-CoA <=> (S)-3-Hydroxyisobutyryl-CoA. 2-Methylprop-2-enoyl-CoA + H2O <=> (S)-3-Hydroxyisobutyryl-CoA (R04224, EC 4.2.1.17). Catalysed by 3-hydroxyacyl-CoA dehydrogenase / enoyl-CoA hydratase / 3-hydroxybutyryl-CoA epimerase: BG454_08610, BG454_14565.
* (S)-3-Hydroxyisobutyrate <=> (S)-Methylmalonate semialdehyde. (S)-3-Hydroxyisobutyrate + NAD+ <=> (S)-Methylmalonate semialdehyde + NADH + H+ (R05066, EC 1.1.1.31). Catalysed by 3-hydroxyisobutyrate dehydrogenase: mmsB (BG454_05400), BG454_09495.
* (S)-Methylmalonate semialdehyde <=> Propanoyl-CoA. (S)-Methylmalonate semialdehyde + CoA + NAD+ <=> Propanoyl-CoA + CO2 + NADH + H+ (R00935, EC 1.2.1.27). Catalysed by malonate-semialdehyde dehydrogenase (acetylating) / methylmalonate-semialdehyde dehydrogenase: mmsA.
* (S)-Methylmalonate semialdehyde <=> Methylmalonate. (S)-Methylmalonate semialdehyde + NAD+ + H2O <=> Methylmalonate + NADH + H+ (R03869, EC 1.2.1.3). Catalysed by aldehyde dehydrogenase (NAD+): BG454_03895, BG454_07550, BG454_09750, BG454_18380.
* (S)-Methylmalonate semialdehyde <=> L-3-Aminoisobutanoate. L-Alanine + (S)-Methylmalonate semialdehyde <=> Pyruvate + L-3-Aminoisobutanoate (R04187, EC 2.6.1.18). Catalysed by beta-alanine--pyruvate transaminase: BG454_15250.
* Phenylpyruvate <=> 2-Hydroxyphenylacetate. Phenylpyruvate + Oxygen <=> 2-Hydroxyphenylacetate + CO2 (R01372, EC 1.13.11.27). Catalysed by 4-hydroxyphenylpyruvate dioxygenase: hppD.
* D-Phenylalanine <=> Phenylpyruvate. D-Phenylalanine + 2-Oxoglutarate <=> Phenylpyruvate + D-Glutamate (R01582, EC 2.6.1.21). Catalysed by D-alanine transaminase: BG454_02040.
* 2-Phenylacetamide <=> Phenylacetic acid. 2-Phenylacetamide + H2O <=> Phenylacetic acid + Ammonia (R02540, EC 3.5.1.4). Catalysed by amidase: BG454_07685.
* Benzene-1,2,4-triol <=> 2-Maleylacetate. Benzene-1,2,4-triol + Oxygen <=> 2-Maleylacetate (R03891, EC 1.13.11.37). Catalysed by hydroxyquinol 1,2-dioxygenase: BG454_13020.
* Benzene-1,2,4-triol <=> 3-Hydroxy-cis,cis-muconate. Benzene-1,2,4-triol + Oxygen <=> 3-Hydroxy-cis,cis-muconate (R04061, EC 1.13.11.37). Catalysed by hydroxyquinol 1,2-dioxygenase: BG454_13020.
* 3-Fumarylpyruvate <=> Fumarate + Pyruvate. 3-Fumarylpyruvate + H2O <=> Fumarate + Pyruvate (R01085, EC 3.7.1.20). Catalysed by fumarylpyruvate hydrolase: BG454_05470.
* L-Phenylalanine <=> 2-Phenylacetamide. L-Phenylalanine + Oxygen <=> 2-Phenylacetamide + CO2 (R00698, EC 1.11.1.21). Catalysed by catalase-peroxidase: katG (BG454_08905).
* Mandelonitrile <=> Prunasin. Prunasin + H2O <=> Mandelonitrile + D-Glucose (R02558, EC 3.2.1.21). Catalysed by beta-glucosidase: BG454_17210.
* Prunasin <=> Amygdalin. Prunasin + D-Glucose <=> Amygdalin + H2O (R02985, EC 3.2.1.21). Catalysed by beta-glucosidase: BG454_17210.
* Quercetin <=> Isoquercitrin. Isoquercitrin + H2O <=> Quercetin + beta-D-Glucose (R13065, EC 3.2.1.21). Catalysed by beta-glucosidase: BG454_17210.
* 4-Hydroxy-3-methoxy-benzaldehyde <=> Vanillate. 4-Hydroxy-3-methoxy-benzaldehyde + NAD+ + H2O <=> Vanillate + NADH + H+ (R05699, EC 1.2.1.67). Catalysed by vanillin dehydrogenase: BG454_07570.
* Ferulate <=> Feruloyl-CoA. Ferulate + CoA + ATP <=> Feruloyl-CoA + Products of ATP breakdown (R05744, EC 6.2.1.34). Catalysed by trans-feruloyl-CoA synthase: BG454_07450.
* 4-Coumaryl alcohol <=> p-Hydroxyphenyl lignin (R04007, EC 1.11.1.21). Catalysed by catalase-peroxidase: katG.
* Coniferyl alcohol <=> Guaiacyl lignin (R02596, EC 1.11.1.21). Catalysed by catalase-peroxidase: katG.
* Sinapyl alcohol <=> Syringyl lignin (R03919, EC 1.11.1.21). Catalysed by catalase-peroxidase: katG.
* Itaconate <=> Itaconyl-CoA. ATP + Itaconate + CoA <=> ADP + Orthophosphate + Itaconyl-CoA (R02404, EC 6.2.1.5). Catalysed by succinyl-CoA synthetase alpha subunit: BG454_09565, BG454_18450; succinyl-CoA synthetase beta subunit: BG454_09560, BG454_18445.
* GTP <=> GMP. GTP + H2O <=> GMP + Diphosphate (R00426, EC 3.6.1.9). Catalysed by nucleoside triphosphate diphosphatase: BG454_15205.
* GTP <=> Guanosine 3'-diphosphate 5'-triphosphate. ATP + GTP <=> AMP + Guanosine 3'-diphosphate 5'-triphosphate (R00429, EC 2.7.6.5). Catalysed by GTP diphosphokinase / guanosine-3',5'-bis(diphosphate) 3'-diphosphatase: BG454_04135.
* Guanosine 3'-diphosphate 5'-triphosphate <=> Guanosine 3',5'-bis(diphosphate). Guanosine 3'-diphosphate 5'-triphosphate + H2O <=> Guanosine 3',5'-bis(diphosphate) + Orthophosphate (R03409, EC 3.6.1.11, 3.6.1.40). Catalysed by exopolyphosphatase / guanosine-5'-triphosphate,3'-diphosphate pyrophosphatase: BG454_09220, BG454_10250.
* Guanosine 3',5'-bis(diphosphate) <=> GDP. Guanosine 3',5'-bis(diphosphate) + H2O <=> GDP + Diphosphate (R00336, EC 3.1.7.2). Catalysed by GTP diphosphokinase / guanosine-3',5'-bis(diphosphate) 3'-diphosphatase: BG454_04135.
* GDP <=> GTP. GTP + Pyruvate <=> GDP + Phosphoenolpyruvate (R00430, EC 2.7.1.40). Catalysed by pyruvate kinase: pyk.
* Guanine <=> GMP. GMP + Diphosphate <=> Guanine + 5-Phospho-alpha-D-ribose 1-diphosphate (R01229, EC 2.4.2.22, 2.4.2.8). Catalysed by hypoxanthine phosphoribosyltransferase: hpt (BG454_13540); xanthine phosphoribosyltransferase: BG454_12520.
* Xanthine <=> Xanthosine 5'-phosphate. Xanthosine 5'-phosphate + Diphosphate <=> Xanthine + 5-Phospho-alpha-D-ribose 1-diphosphate (R02142, EC 2.4.2.22, 2.4.2.8). Catalysed by hypoxanthine phosphoribosyltransferase: hpt; xanthine phosphoribosyltransferase: BG454_12520.
* Xanthosine 5'-phosphate <=> Xanthosine. Xanthosine 5'-phosphate + H2O <=> Xanthosine + Orthophosphate (R02719, EC 3.1.3.5). Catalysed by 5'/3'-nucleotidase: BG454_13390; 5'-nucleotidase / UDP-sugar diphosphatase: BG454_18570.
* Xanthosine <=> Xanthine. Xanthosine + Orthophosphate <=> Xanthine + alpha-D-Ribose 1-phosphate (R02297, EC 2.4.2.1). Catalysed by purine-nucleoside phosphorylase: deoD.
* dGTP <=> dGMP. dGTP + H2O <=> dGMP + Diphosphate (R01855, EC 3.6.1.-). Catalysed by XTP/dITP diphosphohydrolase: BG454_01720.
* dGTP <=> Deoxyguanosine. dGTP + H2O <=> Deoxyguanosine + Triphosphate (R01856, EC 3.1.5.1). Catalysed by dGTPase: BG454_12140.
* Deoxyguanosine <=> dGMP. dGMP + H2O <=> Deoxyguanosine + Orthophosphate (R01968, EC 3.1.3.5, 3.1.3.89). Catalysed by 5'/3'-nucleotidase: BG454_13390; 5'-nucleotidase: BG454_02090; 5'-nucleotidase / UDP-sugar diphosphatase: BG454_18570.
* Deoxyguanosine <=> Guanine. Deoxyguanosine + Orthophosphate <=> Guanine + 2-Deoxy-D-ribose 1-phosphate (R01969, EC 2.4.2.1). Catalysed by purine-nucleoside phosphorylase: deoD.
* Dihydrofolate <=> Folate. Dihydrofolate + NAD+ <=> Folate + NADH + H+ (R02235, EC 1.5.1.3). Catalysed by dihydrofolate reductase: BG454_15660.
* Folate <=> Tetrahydrofolate. Tetrahydrofolate + 2 NAD+ <=> Folate + 2 NADH + 2 H+ (R00937, EC 1.5.1.3). Catalysed by dihydrofolate reductase: BG454_15660.
* Folinic acid <=> 5,10-Methenyltetrahydrofolate. ATP + Folinic acid + H+ <=> ADP + Orthophosphate + 5,10-Methenyltetrahydrofolate (R02301, EC 6.3.3.2). Catalysed by 5-formyltetrahydrofolate cyclo-ligase: BG454_13560.
* Tetrahydrofolate <=> 10-Formyltetrahydrofolate. L-Methionyl-tRNA + 10-Formyltetrahydrofolate <=> Tetrahydrofolate + N-Formylmethionyl-tRNA (R03940, EC 2.1.2.9). Catalysed by methionyl-tRNA formyltransferase: BG454_04205.
* Tetrahydrofolate <=> 5,10-Methenyltetrahydrofolate. 5'-Phosphoribosylglycinamide + 5,10-Methenyltetrahydrofolate + H2O <=> 5'-Phosphoribosyl-N-formylglycinamide + Tetrahydrofolate (R04326, EC 2.1.2.2). Catalysed by phosphoribosylglycinamide formyltransferase 1: BG454_13745.
* Folate <=> Tetrahydrofolate. Tetrahydrofolate + 2 NADP+ <=> Folate + 2 NADPH + 2 H+ (R00940, EC 1.5.1.3). Catalysed by dihydrofolate reductase: BG454_15660.
* Dihydrofolate <=> Folate. Dihydrofolate + NADP+ <=> Folate + NADPH + H+ (R02236, EC 1.5.1.3). Catalysed by dihydrofolate reductase: BG454_15660.
* L-Methionine <=> Methanethiol. O-Acetyl-L-homoserine + Methanethiol <=> L-Methionine + Acetate (R00651, EC 2.5.1.49). Catalysed by O-acetylhomoserine (thiol)-lyase: BG454_10750.
* Thiosulfate <=> Sulfite. Thiosulfate + Cyanide ion <=> Sulfite + Thiocyanate (R01931, EC 2.8.1.1). Catalysed by thiosulfate/3-mercaptopyruvate sulfurtransferase: BG454_06960, BG454_12260, BG454_14305.
* AMP <=> Adenine. AMP + H2O <=> Adenine + D-Ribose 5-phosphate (R00182, EC 3.2.2.4). Catalysed by AMP nucleosidase: BG454_15975.
* Adenosine <=> Adenine. Adenosine + Orthophosphate <=> Adenine + alpha-D-Ribose 1-phosphate (R01561, EC 2.4.2.1). Catalysed by purine-nucleoside phosphorylase: deoD; purine-nucleoside/S-methyl-5'-thioadenosine phosphorylase / adenosine deaminase: BG454_09850.
* ATP <=> AMP. ATP + H2O <=> AMP + Diphosphate (R00087, EC 3.6.1.9). Catalysed by nucleoside triphosphate diphosphatase: BG454_15205.
* 3',5'-Cyclic AMP <=> AMP. 3',5'-Cyclic AMP + H2O <=> AMP (R00191, EC 3.1.4.53). Catalysed by 3',5'-cyclic-AMP phosphodiesterase: BG454_00430, BG454_05290.
* dATP <=> dADP. dATP + Pyruvate <=> dADP + Phosphoenolpyruvate (R01138, EC 2.7.1.40). Catalysed by pyruvate kinase: pyk.
* dADP <=> dAMP. ATP + dAMP <=> ADP + dADP (R01547, EC 2.7.4.3). Catalysed by adenylate kinase: BG454_17105.
* dAMP <=> Deoxyadenosine. dAMP + H2O <=> Deoxyadenosine + Orthophosphate (R02088, EC 3.1.3.5, 3.1.3.89). Catalysed by 5'/3'-nucleotidase: BG454_13390; 5'-nucleotidase: BG454_02090; 5'-nucleotidase / UDP-sugar diphosphatase: BG454_18570.
* Deoxyadenosine <=> Deoxyinosine. Deoxyadenosine + H2O <=> Deoxyinosine + Ammonia (R02556, EC 3.5.4.4). Catalysed by adenosine deaminase: BG454_08340.
* Deoxyadenosine <=> Adenine. Deoxyadenosine + Orthophosphate <=> Adenine + 2-Deoxy-D-ribose 1-phosphate (R02557, EC 2.4.2.1). Catalysed by purine-nucleoside phosphorylase: deoD.
* Sulfite <=> Sulfate. Sulfite + Quinone + H2O <=> Sulfate + Hydroquinone (R11487, EC 1.8.5.6). Catalysed by sulfite dehydrogenase (quinone) subunit SoeA: BG454_17320; sulfite dehydrogenase (quinone) subunit SoeB: BG454_17315; sulfite dehydrogenase (quinone) subunit SoeC: BG454_17310.
* Methanethiol <=> Dimethyl sulfide. S-Adenosyl-L-methionine + Methanethiol <=> S-Adenosyl-L-homocysteine + Dimethyl sulfide (R11546, EC 2.1.1.334). Catalysed by methanethiol S-methyltransferase: BG454_15320.
* L-Methionine <=> L-Methionine S-oxide. L-Methionine + Thioredoxin disulfide + H2O <=> L-Methionine S-oxide + Thioredoxin (R02025, EC 1.8.4.14). Catalysed by L-methionine (R)-S-oxide reductase: BG454_16340.
* Cob(I)yrinate a,c diamide <=> Adenosyl cobyrinate a,c diamide. Cob(I)yrinate a,c diamide + ATP <=> Adenosyl cobyrinate a,c diamide + Triphosphate (R05220, EC 2.5.1.17). Catalysed by cob(I)alamin adenosyltransferase: BG454_08295; cob(I)alamin adenosyltransferase: cobO.
* Phytyl diphosphate <=> Geranylgeranyl diphosphate. Geranylgeranyl diphosphate + 3 H+ + 3 NADPH <=> Phytyl diphosphate + 3 NADP+ (R02063, EC 1.3.1.83). Catalysed by geranylgeranyl diphosphate/geranylgeranyl-bacteriochlorophyllide a reductase: BG454_02965.
* Hypoxanthine <=> Adenine. Adenine + H2O <=> Hypoxanthine + Ammonia (R01244, EC 3.5.4.2). Catalysed by adenine deaminase: ade (BG454_12760).
* Hypoxanthine <=> Deoxyinosine. Deoxyinosine + Orthophosphate <=> Hypoxanthine + 2-Deoxy-D-ribose 1-phosphate (R02748, EC 2.4.2.1). Catalysed by purine-nucleoside phosphorylase: deoD.
* IMP <=> Hypoxanthine. IMP + Diphosphate <=> Hypoxanthine + 5-Phospho-alpha-D-ribose 1-diphosphate (R01132, EC 2.4.2.8). Catalysed by hypoxanthine phosphoribosyltransferase: hpt.
* all-trans-Neurosporene <=> Chloroxanthin. all-trans-Neurosporene + H2O <=> Chloroxanthin (R07532, EC 4.2.1.131). Catalysed by carotenoid 1,2-hydratase: BG454_03010.
* Chloroxanthin <=> 3,4-Dihydrospheroidene. Chloroxanthin + S-Adenosyl-L-methionine <=> 3,4-Dihydrospheroidene + S-Adenosyl-L-homocysteine (R07533, EC 2.1.1.210). Catalysed by demethylspheroidene O-methyltransferase: BG454_03025.
* Chloroxanthin <=> Demethylspheroidene (R07534, EC 1.3.99.27). Catalysed by 1-hydroxycarotenoid 3,4-desaturase: BG454_03015.
* Demethylspheroidene <=> Spheroidene. Demethylspheroidene + S-Adenosyl-L-methionine <=> Spheroidene + S-Adenosyl-L-homocysteine (R07535, EC 2.1.1.210). Catalysed by demethylspheroidene O-methyltransferase: BG454_03025.
* Spheroidene <=> Hydroxyspheroidene. Spheroidene + H2O <=> Hydroxyspheroidene (R07536, EC 4.2.1.131). Catalysed by carotenoid 1,2-hydratase: BG454_03010.
* Hydroxyspheroidene <=> Hydroxyspheroidenone. Hydroxyspheroidene + 2 Oxygen + 4 Reduced ferredoxin + 4 H+ <=> Hydroxyspheroidenone + 3 H2O + 4 Oxidized ferredoxin (R07538, EC 1.14.15.9). Catalysed by spheroidene monooxygenase: BG454_02990.
* Spheroidene <=> Spheroidenone. Spheroidene + 2 Oxygen + 4 Reduced ferredoxin + 4 H+ <=> Spheroidenone + 3 H2O + 4 Oxidized ferredoxin (R07537, EC 1.14.15.9). Catalysed by spheroidene monooxygenase: BG454_02990.
* Spheroidenone <=> Hydroxyspheroidenone. Spheroidenone + H2O <=> Hydroxyspheroidenone (R07539, EC 4.2.1.131). Catalysed by carotenoid 1,2-hydratase: BG454_03010.
* Dimethylallyl diphosphate <=> tRNA containing 6-isopentenyladenosine. Dimethylallyl diphosphate + tRNA adenine <=> Diphosphate + tRNA containing 6-isopentenyladenosine (R01122, EC 2.5.1.75). Catalysed by tRNA dimethylallyltransferase: BG454_12875.
* alpha-D-Glucose <=> D-Fructose (R00878, EC 5.3.1.5). Catalysed by xylose isomerase: xylA (BG454_03290).
* D-Fructose <=> D-Fructose 6-phosphate. ATP + D-Fructose <=> ADP + D-Fructose 6-phosphate (R00760, EC 2.7.1.4). Catalysed by fructokinase: BG454_04305.
* D-Fructose 1-phosphate <=> Glycerone phosphate. D-Fructose 1-phosphate <=> Glycerone phosphate + D-Glyceraldehyde (R02568, EC 4.1.2.13). Catalysed by fructose-bisphosphate aldolase, class I: BG454_10780.
* D-Mannose <=> D-Mannose 6-phosphate. Protein N(pi)-phospho-L-histidine + D-Mannose <=> Protein histidine + D-Mannose 6-phosphate (R02630, EC 2.7.1.191). Catalysed by mannose PTS system EIIA component: BG454_08500.
* alpha-D-Glucose <=> beta-D-Glucose (R01602, EC 5.1.3.3). Catalysed by aldose 1-epimerase: BG454_13735, BG454_16945.
* beta-D-Glucose <=> beta-D-Glucose 6-phosphate. ATP + beta-D-Glucose <=> ADP + beta-D-Glucose 6-phosphate (R01600, EC 2.7.1.2). Catalysed by glucokinase: BG454_17215.
* CTP <=> CMP. CTP + H2O <=> CMP + Diphosphate (R00515, EC 3.6.1.9, 3.6.1.-). Catalysed by nucleoside triphosphate diphosphatase: BG454_15205; nucleoside triphosphate pyrophosphatase: BG454_01670, maf (BG454_11855).
* CMP <=> Cytidine. CMP + H2O <=> Cytidine + Orthophosphate (R00511, EC 3.1.3.5). Catalysed by 5'/3'-nucleotidase: BG454_13390; 5'-nucleotidase / UDP-sugar diphosphatase: BG454_18570.
* Cytidine <=> Uridine. Cytidine + H2O <=> Uridine + Ammonia (R01878, EC 3.5.4.5). Catalysed by cytidine deaminase: BG454_08330.
* Uracil <=> Cytosine. Cytosine + H2O <=> Uracil + Ammonia (R00974, EC 3.5.4.1). Catalysed by cytosine/creatinine deaminase: BG454_12615.
* Uracil <=> Pseudouridine 5'-phosphate. Uracil + D-Ribose 5-phosphate <=> Pseudouridine 5'-phosphate + H2O (R01055, EC 4.2.1.70). Catalysed by pseudouridylate synthase: BG454_10300.
* CDP <=> CMP. ATP + CMP <=> ADP + CDP (R00512, EC 2.7.4.25). Catalysed by CMP/dCMP kinase: BG454_12525.
* dCTP <=> dUTP. dCTP + H2O <=> dUTP + Ammonia (R02325, EC 3.5.4.13). Catalysed by dCTP deaminase: BG454_12715.
* dUDP <=> dUMP. ATP + dUMP <=> ADP + dUDP (R02098, EC 2.7.4.9). Catalysed by dTMP kinase: tmk.
* (S)-5-Amino-3-oxohexanoic acid <=> L-3-Aminobutyryl-CoA. (S)-5-Amino-3-oxohexanoic acid + Acetyl-CoA <=> L-3-Aminobutyryl-CoA + Acetoacetate (R10564, EC 2.3.1.247). Catalysed by 3-keto-5-aminohexanoate cleavage enzyme: BG454_07525.
* D-Lysine <=> 6-Amino-2-oxohexanoate. D-Lysine + 2-Oxo acid <=> 6-Amino-2-oxohexanoate + D-Amino acid (R02851, EC 2.6.1.21). Catalysed by D-alanine transaminase: BG454_02040.
* L-Serine <=> Dehydroalanine. L-Serine <=> Dehydroalanine + H2O (R00590, EC 4.3.1.17). Catalysed by L-serine dehydratase: BG454_08685.
* L-Serine <=> 5,10-Methylenetetrahydromethanopterin. L-Serine + 5,6,7,8-Tetrahydromethanopterin <=> 5,10-Methylenetetrahydromethanopterin + Glycine + H2O (R09099, EC 2.1.2.1). Catalysed by glycine hydroxymethyltransferase: glyA.
* Chitobiose <=> N-Acetyl-D-glucosamine. Chitobiose + H2O <=> 2 N-Acetyl-D-glucosamine (R00022, EC 3.2.1.52). Catalysed by beta-N-acetylhexosaminidase: BG454_12975.
* Uroporphyrinogen I <=> Coproporphyrinogen I. Uroporphyrinogen I <=> Coproporphyrinogen I + 4 CO2 (R04972, EC 4.1.1.37). Catalysed by uroporphyrinogen decarboxylase: BG454_06065.
* Protoporphyrin <=> Magnesium protoporphyrin. ATP + Protoporphyrin + Magnesium cation + H2O <=> ADP + Orthophosphate + Magnesium protoporphyrin + 2 H+ (R03877, EC 6.6.1.1). Catalysed by magnesium chelatase subunit H: BG454_02910; magnesium chelatase subunit D: BG454_03000; magnesium chelatase subunit I: bchI (BG454_02995).
* Magnesium protoporphyrin <=> Magnesium protoporphyrin monomethyl ester. S-Adenosyl-L-methionine + Magnesium protoporphyrin <=> S-Adenosyl-L-homocysteine + Magnesium protoporphyrin monomethyl ester (R04237, EC 2.1.1.11). Catalysed by magnesium-protoporphyrin O-methyltransferase: BG454_02900.
* Links NADPH + Magnesium protoporphyrin monomethyl ester and NADP+ + Divinylprotochlorophyllide. Magnesium protoporphyrin monomethyl ester + 3 NADPH + 3 H+ + 3 Oxygen <=> Divinylprotochlorophyllide + 3 NADP+ + 5 H2O (R10068, EC 1.14.13.81). Catalysed by magnesium-protoporphyrin IX monomethyl ester (oxidative) cyclase: acsF (BG454_02870).
* Divinylprotochlorophyllide <=> Protochlorophyllide. Divinylprotochlorophyllide + 2 H+ <=> Protochlorophyllide (R06271). Catalysed by divinyl protochlorophyllide a 8-vinyl-reductase: bchJ (BG454_02945).
